Glycine, serine and threonine metabolism in an organism or community that the file does not name
Subsystem of CfelisWinnie (maureencarey/paradigm), a genome-scale metabolic model of an organism or community that the file does not name. It holds 4 reactions and 3 genes.
The model file names no subsystems; reactions are grouped by the subsystem or pathway that their identifiers have in BiGG, VMH, KEGG or MetaCyc, so a group may be only a fragment of its pathway.

reaction | equation | compartment | EC | gene rule | PMID
Glycine-cleavage complex | Glycine + H+ + Lipoylprotein → S Aminomethyldihydrolipoylprotein + CO2 | cytosol | 1.4.4.2 | CF000803.mRNA-p1 | -
Dihydrolipoamide dehydrogenase | Dihydrolipoyl carrier protein LarG + NAD+ → H+ + Lipoyl carrier protein LarG + NADH | cytosol | - | CF000803.mRNA-p1 | -
2-Oxobutanoate dehydrogenase, cytosolic | 2-Oxobutanoate + CoA + NAD+ → CO2 + NADH + Propanoyl-CoA | cytosol | - | (CF000803.mRNA-p1 and CF001535.mRNA-p1 and CF002895.mRNA-p1) or (CF001535.mRNA-p1 and CF002895.mRNA-p1) | -
GCC2 | S aminomethyldihydrolipoamide + 5,6,7,8-Tetrahydrofolate → Dihydrolipoamide + 5,10-Methylenetetrahydrofolate + Ammonium | cytosol | 2.1.2.10 | - | -

Genes: CF000803.mRNA-p1, CF001535.mRNA-p1, CF002895.mRNA-p1